A KEGG organism pathway
Organism: Campylobacter vulpis (Prokaryotes > Bacteria > Campylobacterota > Campylobacter)
The steps and any description are KEGG's general ones. This genome's genes are matched to them by orthology.
Only part of this genome's gene assignments is listed here.

[Reaction sequence 1]
(1) D-Fructose 6-phosphate => D-Glucosamine 6-phosphate. L-Glutamine + D-Fructose 6-phosphate <=> L-Glutamate + D-Glucosamine 6-phosphate (R00768, EC 2.6.1.16). Catalysed by glutamine---fructose-6-phosphate transaminase (isomerizing): glmS (CVULP_0350).
(2) D-Glucosamine 6-phosphate => alpha-D-Glucosamine 1-phosphate. alpha-D-Glucosamine 1-phosphate <=> D-Glucosamine 6-phosphate (R02060, EC 5.4.2.10). Catalysed by phosphoglucosamine mutase: glmM (CVULP_0977).
(3) alpha-D-Glucosamine 1-phosphate => N-Acetyl-alpha-D-glucosamine 1-phosphate. Acetyl-CoA + alpha-D-Glucosamine 1-phosphate <=> CoA + N-Acetyl-alpha-D-glucosamine 1-phosphate (R05332, EC 2.3.1.157). Catalysed by bifunctional UDP-N-acetylglucosamine pyrophosphorylase / glucosamine-1-phosphate N-acetyltransferase: glmU (CVULP_0879).
(4) N-Acetyl-alpha-D-glucosamine 1-phosphate => UDP-N-acetyl-alpha-D-glucosamine. UTP + N-Acetyl-alpha-D-glucosamine 1-phosphate <=> Diphosphate + UDP-N-acetyl-alpha-D-glucosamine (R00416, EC 2.7.7.23). Catalysed by bifunctional UDP-N-acetylglucosamine pyrophosphorylase / glucosamine-1-phosphate N-acetyltransferase: glmU.
(5) UDP-N-acetyl-alpha-D-glucosamine => UDP-N-acetyl-3-(1-carboxyvinyl)-D-glucosamine. Phosphoenolpyruvate + UDP-N-acetyl-alpha-D-glucosamine <=> UDP-N-acetyl-3-(1-carboxyvinyl)-D-glucosamine + Orthophosphate (R00660, EC 2.5.1.7). Catalysed by UDP-N-acetylglucosamine 1-carboxyvinyltransferase: murA (CVULP_1013).
(6) UDP-N-acetyl-3-(1-carboxyvinyl)-D-glucosamine => UDP-N-acetylmuramate. UDP-N-acetylmuramate + NAD+ <=> UDP-N-acetyl-3-(1-carboxyvinyl)-D-glucosamine + NADH + H+ (R03191, EC 1.3.1.98). Catalysed by UDP-N-acetylmuramate dehydrogenase: murB (CVULP_1592). Alternatively: UDP-N-acetylmuramate + NADP+ <=> UDP-N-acetyl-3-(1-carboxyvinyl)-D-glucosamine + NADPH + H+ (R03192, EC 1.3.1.98). Catalysed by UDP-N-acetylmuramate dehydrogenase: murB.

[Reaction sequence 2]
(1) UDP-N-acetyl-alpha-D-glucosamine => UDP-2-acetamido-2,6-dideoxy-beta-L-arabino-hexos-4-ulose. UDP-N-acetyl-alpha-D-glucosamine <=> UDP-2-acetamido-2,6-dideoxy-beta-L-arabino-hexos-4-ulose + H2O (R09697, EC 4.2.1.115). Catalysed by UDP-N-acetylglucosamine 4,6-dehydratase: pseB (CVULP_0303).
(2) UDP-2-acetamido-2,6-dideoxy-beta-L-arabino-hexos-4-ulose => UDP-4-amino-4,6-dideoxy-N-acetyl-beta-L-altrosamine. UDP-4-amino-4,6-dideoxy-N-acetyl-beta-L-altrosamine + 2-Oxoglutarate <=> UDP-2-acetamido-2,6-dideoxy-beta-L-arabino-hexos-4-ulose + L-Glutamate (R09825, EC 2.6.1.92). Catalysed by UDP-4-amino-4,6-dideoxy-L-N-acetyl-beta-L-altrosamine transaminase: pseC (CVULP_0302).
(3) UDP-4-amino-4,6-dideoxy-N-acetyl-beta-L-altrosamine => UDP-2,4-bis(acetamido)-2,4,6-trideoxy-beta-L-altropyranose. UDP-4-amino-4,6-dideoxy-N-acetyl-beta-L-altrosamine + Acetyl-CoA <=> UDP-2,4-bis(acetamido)-2,4,6-trideoxy-beta-L-altropyranose + CoA (R09842, EC 2.3.1.202). Catalysed by UDP-4-amino-4,6-dideoxy-N-acetyl-beta-L-altrosamine N-acetyltransferase: pseH (CVULP_1346).
(4) UDP-2,4-bis(acetamido)-2,4,6-trideoxy-beta-L-altropyranose => 2,4-Bis(acetamido)-2,4,6-trideoxy-beta-L-altropyranose. UDP-2,4-bis(acetamido)-2,4,6-trideoxy-beta-L-altropyranose + H2O <=> 2,4-Bis(acetamido)-2,4,6-trideoxy-beta-L-altropyranose + UDP (R09834, EC 3.6.1.57). Catalysed by UDP-2,4-diacetamido-2,4,6-trideoxy-beta-L-altropyranose hydrolase: pseG (CVULP_1345).
(5) 2,4-Bis(acetamido)-2,4,6-trideoxy-beta-L-altropyranose => Pseudaminic acid. 2,4-Bis(acetamido)-2,4,6-trideoxy-beta-L-altropyranose + Phosphoenolpyruvate + H2O <=> Pseudaminic acid + Orthophosphate (R09841, EC 2.5.1.97). Catalysed by pseudaminic acid synthase: pseI (CVULP_0373).
(6) Pseudaminic acid => CMP-pseudaminic acid. Pseudaminic acid + CTP <=> CMP-pseudaminic acid + Diphosphate (R09843, EC 2.7.7.81). Catalysed by pseudaminic acid cytidylyltransferase: pseF (CVULP_1344).

[Reaction sequence 3]
(1) D-Ribulose 5-phosphate => D-Arabinose 5-phosphate. D-Arabinose 5-phosphate <=> D-Ribulose 5-phosphate (R01530, EC 5.3.1.13). Catalysed by arabinose-5-phosphate isomerase: kpsF (CVULP_1009).
(2) D-Arabinose 5-phosphate => 3-Deoxy-D-manno-octulosonate 8-phosphate. 3-Deoxy-D-manno-octulosonate 8-phosphate + Orthophosphate <=> Phosphoenolpyruvate + D-Arabinose 5-phosphate + H2O (R03254, EC 2.5.1.55). Catalysed by 2-dehydro-3-deoxyphosphooctonate aldolase (KDO 8-P synthase): kdsA (CVULP_0171).
(3) 3-Deoxy-D-manno-octulosonate 8-phosphate => 3-Deoxy-D-manno-octulosonate. 3-Deoxy-D-manno-octulosonate 8-phosphate + H2O <=> 3-Deoxy-D-manno-octulosonate + Orthophosphate (R03350, EC 3.1.3.45). Catalysed by 3-deoxy-D-manno-octulosonate 8-phosphate phosphatase (KDO 8-P phosphatase): kdsC (CVULP_0763).
(4) 3-Deoxy-D-manno-octulosonate => CMP-3-deoxy-D-manno-octulosonate. CTP + 3-Deoxy-D-manno-octulosonate <=> Diphosphate + CMP-3-deoxy-D-manno-octulosonate (R03351, EC 2.7.7.38). Catalysed by 3-deoxy-manno-octulosonate cytidylyltransferase (CMP-KDO synthetase): kdsB (CVULP_1177).

[Reaction sequence 4 (genes listed for only part of it)]
(1) Sedoheptulose 7-phosphate => D-glycero-beta-D-manno-Heptose 7-phosphate. Reaction R05645.
(2) D-glycero-beta-D-manno-Heptose 7-phosphate => D-glycero-beta-D-manno-Heptose 1,7-bisphosphate. ATP + D-glycero-beta-D-manno-Heptose 7-phosphate <=> ADP + D-glycero-beta-D-manno-Heptose 1,7-bisphosphate (R05646, EC 2.7.1.167). Catalysed by D-beta-D-heptose 7-phosphate kinase / D-beta-D-heptose 1-phosphate adenosyltransferase: waaE (CVULP_0560).
(3) D-glycero-beta-D-manno-Heptose 1,7-bisphosphate => D-glycero-beta-D-manno-Heptose 1-phosphate. D-glycero-beta-D-manno-Heptose 1,7-bisphosphate + H2O <=> D-glycero-beta-D-manno-Heptose 1-phosphate + Orthophosphate (R05647, EC 3.1.3.82). Catalysed by D-glycero-D-manno-heptose 1,7-bisphosphate phosphatase: gmhB (CVULP_0562).
(4) D-glycero-beta-D-manno-Heptose 1-phosphate => ADP-D-glycero-beta-D-manno-heptose. ATP + D-glycero-beta-D-manno-Heptose 1-phosphate <=> Diphosphate + ADP-D-glycero-beta-D-manno-heptose (R05644, EC 2.7.7.70). Catalysed by D-beta-D-heptose 7-phosphate kinase / D-beta-D-heptose 1-phosphate adenosyltransferase: waaE.
(5) ADP-D-glycero-beta-D-manno-heptose <=> ADP-L-glycero-beta-D-manno-heptose (R05176, EC 5.1.3.20). Catalysed by ADP-L-glycero-D-manno-heptose 6-epimerase: waaD (CVULP_0561).

[Reaction sequence 5]
(1) UDP-N-acetyl-alpha-D-glucosamine => UDP-2-acetamido-4-dehydro-2,6-dideoxyglucose. UDP-N-acetyl-alpha-D-glucosamine <=> UDP-2-acetamido-4-dehydro-2,6-dideoxyglucose + H2O (R10266, EC 4.2.1.135). Catalysed by UDP-N-acetylglucosamine 4,6-dehydratase: pglF (CVULP_0517).
(2) UDP-2-acetamido-4-dehydro-2,6-dideoxyglucose => UDP-2-acetamido-4-amino-2,4,6-trideoxy-alpha-D-glucose. UDP-2-acetamido-4-amino-2,4,6-trideoxy-alpha-D-glucose + 2-Oxoglutarate <=> UDP-2-acetamido-4-dehydro-2,6-dideoxyglucose + L-Glutamate (R04529, EC 2.6.1.34). Catalysed by UDP-N-acetylbacillosamine transaminase: pglE (CVULP_0516).
(3) UDP-2-acetamido-4-amino-2,4,6-trideoxy-alpha-D-glucose => UDP-N,N'-diacetylbacillosamine. UDP-2-acetamido-4-amino-2,4,6-trideoxy-alpha-D-glucose + Acetyl-CoA <=> UDP-N,N'-diacetylbacillosamine + CoA (R10099, EC 2.3.1.203). Catalysed by UDP-N-acetylbacillosamine N-acetyltransferase: pglD (CVULP_0495).

[Reaction sequence 6]
(1) UDP-N,N'-diacetylbacillosamine => 2,4-Diacetamido-2,4,6-trideoxy-D-mannopyranose. UDP-N,N'-diacetylbacillosamine + H2O <=> UDP + 2,4-Diacetamido-2,4,6-trideoxy-D-mannopyranose (R10187, EC 3.2.1.184). Catalysed by GDP/UDP-N,N'-diacetylbacillosamine 2-epimerase (hydrolysing): legG (CVULP_0184).
(2) 2,4-Diacetamido-2,4,6-trideoxy-D-mannopyranose => N,N'-Diacetyllegionaminate. 2,4-Diacetamido-2,4,6-trideoxy-D-mannopyranose + Phosphoenolpyruvate + H2O <=> N,N'-Diacetyllegionaminate + Orthophosphate (R10304, EC 2.5.1.101). Catalysed by N,N'-diacetyllegionaminate synthase: legI (CVULP_0183).
(3) N,N'-Diacetyllegionaminate => CMP-N,N'-diacetyllegionaminate. CTP + N,N'-Diacetyllegionaminate <=> CMP-N,N'-diacetyllegionaminate + Diphosphate (R10182, EC 2.7.7.82). Catalysed by CMP-N,N'-diacetyllegionaminic acid synthase: legF (CVULP_0187).

[Reaction sequence 7 (genes listed for only part of it)]
(1) UDP-N-acetyl-alpha-D-glucosamine => N-Acetyl-D-mannosamine. Reaction R00414.
(2) N-Acetyl-D-mannosamine => N-Acetylneuraminate. N-Acetylneuraminate + Orthophosphate <=> N-Acetyl-D-mannosamine + Phosphoenolpyruvate + H2O (R01804, EC 2.5.1.56). Catalysed by N-acetylneuraminate synthase: neuB (CVULP_0717).
(3) N-Acetylneuraminate <=> CMP-N-acetylneuraminate. CTP + N-Acetylneuraminate <=> Diphosphate + CMP-N-acetylneuraminate (R01117, EC 2.7.7.43). Catalysed by N-acylneuraminate cytidylyltransferase: neuA (CVULP_0715).

[Further reactions]
  N-Acetyl-D-mannosamine 6-phosphate => N-Acetylneuraminate 9-phosphate. N-Acetylneuraminate 9-phosphate + Orthophosphate <=> N-Acetyl-D-mannosamine 6-phosphate + Phosphoenolpyruvate + H2O (R04435, EC 2.5.1.56). Catalysed by N-acetylneuraminate synthase: neuB.
  D-glycero-alpha-D-manno-Heptose 1,7-bisphosphate => D-glycero-alpha-D-manno-Heptose 1-phosphate. D-glycero-alpha-D-manno-Heptose 1,7-bisphosphate + H2O <=> D-glycero-alpha-D-manno-Heptose 1-phosphate + Orthophosphate (R09771, EC 3.1.3.83). Catalysed by D-glycero-D-manno-heptose 1,7-bisphosphate phosphatase: gmhB.
  D-Glucose 1-phosphate => UDP-glucose. UTP + D-Glucose 1-phosphate <=> Diphosphate + UDP-glucose (R00289, EC 2.7.7.9). Catalysed by UTP--glucose-1-phosphate uridylyltransferase: galU (CVULP_0021).
  UDP-glucose <=> UDP-alpha-D-galactose (R00291, EC 5.1.3.2). Catalysed by UDP-glucose 4-epimerase: gne (CVULP_0487).
  alpha-D-Glucose 6-phosphate <=> D-Fructose 6-phosphate (R13199, EC 5.3.1.9). Catalysed by glucose-6-phosphate isomerase: pgi (CVULP_0022).

This pathway is Biosynthesis of nucleotide sugars - Campylobacter vulpis.
KEGG pathway cvu01250
Class: Pathway map

[Modules complete in this genome]
  CMP-KDO biosynthesis, ribulose-5P => CMP-KDO (M00063)
  ADP-LDmanHep biosynthesis, sedoheptulose-7P => ADP-LDmanHep (M00064)
  CMP-Neu5Ac biosynthesis, bacteria, UDP-GlcNAc => CMP-Neu5Ac (M00922)
  UDP-GlcNAc biosynthesis, prokaryotes, Fru-6P => UDP-GlcNAc (M00909)
  UDP-MurNAc biosynthesis, Fru-6P => UDP-MurNAc (M00995)
  CMP-Pse5Ac7Ac biosynthesis, UDP-GlcNAc => CMP-Pse5Ac7Ac (M01007)
  UDP-BacNAc4NAc biosynthesis, UDP-GlcNAc => UDP-BacNAc4NAc (M01010)
  CMP-Leg5Ac7Ac biosynthesis, UDP-BacNAc4NAc => CMP-Leg5Ac7Ac (M01011)
